One subsystem of KBase model GCF_000091465.1, a genome-scale metabolic model of Vibrio atlanticus: 6 reactions and 9 genes.
The model file names no subsystems; reactions are grouped by the subsystem or pathway that their identifiers have in BiGG, VMH, KEGG or MetaCyc, so a group may be only a fragment of its pathway.

1. acetaldehyde:NAD+ oxidoreductase (CoA-acetylating), EC 1.2.1.10
   NAD + CoA + Acetaldehyde ⇌ NADH + Acetyl-CoA + H+  (cytosol)
   Genes: VS_RS04445
   KEGG R00228

2. L-Phenylalanine,tetrahydrobiopterin:oxygen oxidoreductase (4-hydroxylating), EC 1.14.16.1
   O2 + L-Phenylalanine + Tetrahydrobiopterin → H2O + L-Tyrosine + Dihydrobiopterin  (cytosol)
   Genes: VS_RS21800
   KEGG R01795

3. (S)-3-hydroxyacyl-CoA:NAD+ oxidoreductase, EC 1.1.1.157, 1.1.1.35
   NAD + 4 H+ + (3S)-3-Hydroxyadipyl-CoA ⇌ NADH + 3-Oxoadipyl-CoA  (cytosol)
   Genes: VS_RS00200 and VS_RS04010
   KEGG R06941

4. 2-oxopent-4-enoate hydratase, EC 4.2.1.80
   H2O + Oxopent-4-enoate → 4-Hydroxy-2-oxovalerate  (cytosol)
   Genes: VS_RS20440 and VS_RS16510
   KEGG R02601

5. L-Phenylalanine:2-oxoglutarate aminotransferase, EC 2.6.1.1, 2.6.1.5, 2.6.1.57
   2-Oxoglutarate + L-Phenylalanine ⇌ L-Glutamate + Phenylpyruvate  (cytosol)
   Genes: VS_RS05395 and VS_RS09490
   KEGG R00694

6. Phenylpyruvate:oxygen oxidoreductase (hydroxylating,decarboxylating), EC 1.13.11.27
   O2 + Phenylpyruvate → CO2 + 2-Hydroxyphenylacetate  (cytosol)
   Genes: VS_RS21860
   KEGG R01372

Subsystem: Phenylalanine metabolism